One subsystem of AGORA2 Haemophilus haemolyticus M21639, a genome-scale metabolic model of Haemophilus haemolyticus M21639, version 2.01: 22 reactions and 27 genes.
Reactions are grouped by the subsystem they have in other AGORA2 strains.

1. Acetyl Coenzyme A Synthetase, EC 6.2.1.1
   Acetate + ATP + CoA => Acetyl-CoA + AMP + Diphosphate  (cytoplasm)

2. pyruvate dehydrogenase (dihydrolipoamide) reversible, EC 2.3.1.12
   S-Acetyldihydrolipoamide + CoA <=> Acetyl-CoA + dihydrolipoamide  (cytoplasm)
   Genes: GGE_RS07690

3. pyruvate dehydrogenase (dihydrolipoamide dehydrogenase), EC 1.8.1.4
   dihydrolipoamide + NAD+ => H+ + lipoamide + NADH  (cytoplasm)
   Genes: GGE_RS07695 or GGE_RS07695

4. Enolase, EC 4.2.1.11
   D-Glycerate 2-phosphate <=> H2O + Phosphoenolpyruvate  (cytoplasm)
   Genes: 1028806.3.224_3.peg

5. Pyruvate Kinase, EC 2.7.1.40
   ADP + H+ + Phosphoenolpyruvate => ATP + Pyruvate  (cytoplasm)
   Genes: 1028806.3.1309_36.peg

6. L-Lactate Dehydrogenase, EC 1.1.1.27
   L-lactate + NAD+ <=> H+ + NADH + Pyruvate  (cytoplasm)
   Genes: GGE_RS11685 or GGE_RS11685

7. fructose-1-phosphate kinase, EC 2.7.1.56
   ATP + D-Fructose 1-phosphate => ADP + D-Fructose 1,6-bisphosphate + H+  (cytoplasm)
   Genes: ((WP_005640955.1 or GGE_RS04135) and unknown gene) or GGE_RS04575 or WP_005641112.1

8. Fructose-Bisphosphate Aldolase, EC 4.1.2.13
   D-Fructose 1,6-bisphosphate <=> Dihydroxyacetone phosphate + Glyceraldehyde 3-phosphate  (cytoplasm)
   Genes: 1028806.3.24_5.peg

9. Triose-Phosphate Isomerase, EC 5.3.1.1
   Dihydroxyacetone phosphate <=> Glyceraldehyde 3-phosphate  (cytoplasm)
   Genes: 1028806.3.279_45.peg

10. Glyceraldehyde-3-Phosphate Dehydrogenase, EC 1.2.1.12, 1.2.1.59
   Glyceraldehyde 3-phosphate + NAD+ + phosphate <=> 3-Phospho-D-glyceroyl phosphate + H+ + NADH  (cytoplasm)
   Genes: 1028806.3.2400_11.peg

11. Phosphoglycerate Kinase, EC 2.7.2.3
   3-Phospho-D-glycerate + ATP <=> 3-Phospho-D-glyceroyl phosphate + ADP  (cytoplasm)
   Genes: 1028806.3.25_30.peg

12. Fructose-Bisphosphatase, EC 3.1.3.11
   D-Fructose 1,6-bisphosphate + H2O => D-Fructose 6-phosphate + phosphate  (cytoplasm)
   Genes: 1028806.3.613_8.peg or 1028806.3.812_10.peg

13. beta-D-Glucose 6-phosphate ketol-isomerase, EC 5.3.1.9
   beta-D-glucose 6-phosphate <=> D-Fructose 6-phosphate  (cytoplasm)
   Genes: WP_005641756.1 or GGE_RS06330

14. Phosphofructokinase, EC 2.7.1.11
   ATP + D-Fructose 6-phosphate => ADP + D-Fructose 1,6-bisphosphate + H+  (cytoplasm)
   Genes: 1028806.3.373_22.peg

15. Glucose-6-Phosphate Isomerase, EC 5.3.1.9
   D-Glucose 6-phosphate <=> D-Fructose 6-phosphate  (cytoplasm)
   Genes: 1028806.3.1313_27.peg

16. aldose 1-epimerase (glucose), reversible, EC 5.1.3.3
   beta D-glucose <=> D-glucose  (cytoplasm)
   Genes: GGE_RS04570

17. Hexokinase (D-Glucose:ATP), EC 2.7.1.1, 2.7.1.2
   ATP + D-glucose => ADP + D-Glucose 6-phosphate + H+  (cytoplasm)

18. alpha-D-Glucose 6-phosphate ketol-isomerase, EC 5.3.1.9
   D-Glucose 6-phosphate <=> beta-D-glucose 6-phosphate  (cytoplasm)
   Genes: WP_005641756.1 or GGE_RS06330

19. glucose-1-phosphate adenylyltransferase, EC 2.7.7.27
   ATP + D-Glucose 1-phosphate + H+ => ADP alpha-D-glucoside(2-) + Diphosphate  (cytoplasm)
   Genes: (GGE_RS06705 or WP_044232882.1) and unknown gene

20. 3-Phospho-D-erythronate hydro-lyase
   3-Phospho-D-erythronate <=> H2O + Phosphoenol-4-deoxy-3-tetrulosonate  (cytoplasm)
   Genes: GGE_RS05050 or WP_044232626.1

21. Phosphofructokinase, EC 2.7.1.11
   ATP + D-Tagatose 6-phosphate => ADP + H+ + D-Tagatose 1,6-biphosphate  (cytoplasm)
   Genes: ((GGE_RS04135 or WP_005640955.1) and unknown gene) or GGE_RS01840 or WP_044232913.1 or WP_005641112.1 or GGE_RS04575

22. Phosphoglycerate Mutase, EC 5.4.2.1, 5.4.2.11, 5.4.2.12
   D-Glycerate 2-phosphate <=> 3-Phospho-D-glycerate  (cytoplasm)
   Genes: 1028806.3.987_33.peg

Subsystem: Glycolysis/gluconeogenesis